One subsystem of 910314.3 (emmamglass/ProbioticsAndWomensHealth), a genome-scale metabolic model of Dialister micraerophilus UPII 345-E: 8 reactions and 8 genes.
The model file names no subsystems; reactions are grouped by the subsystem or pathway that their identifiers have in BiGG, VMH, KEGG or MetaCyc, so a group may be only a fragment of its pathway.
Gene identifiers with a prefix, such as dho:Dia5BBH33_12230, appear to be sequence matches in KEGG and can belong to other species.

1. Hydroxyethylthiazole Kinase, EC 2.7.1.50
   4-Methyl-5--2-hydroxyethyl-thiazole + ATP <-> 4-Methyl-5--2-phosphoethyl-thiazole + ADP + H+  (cytosol)
   Genes: dho:Dia5BBH33_12230

2. Tmp-Ppase, EC 2.5.1.3
   4-Amino-2-methyl-5-diphosphomethylpyrimidine + H+ + 4-Methyl-5--2-phosphoethyl-thiazole <-> PPi + Thiamine phosphate  (cytosol)
   Genes: cbei:LF65_05020

3. Rxnqt-4191.D, EC 3.1.3.-, 3.1.3.100, 3.1.3.2
   Thiamine phosphate + H2O -> Thiamin + Phosphate + H+  (cytosol)
   Genes: psuu:Psuf_007680 or llm:llmg_1854 or dpn:BCB69_02530

4. Thiamin Diphosphate Phosphohydrolase, EC 3.6.1.15
   TPP + H2O <-> Phosphate + H+ + Thiamine phosphate  (cytosol)
   Genes: psuu:Psuf_007680 or dpn:BCB69_02530

5. ATP:thiamin-phosphate phosphotransferase, EC 2.7.4.16
   ATP + Thiamine phosphate -> ADP + TPP  (cytosol)
   Genes: dho:Dia5BBH33_11220

6. 1-Deoxy-D-Xylulose-5-Phosphate Synthase, EC 2.2.1.7
   Pyruvate + H+ + Glyceraldehyde3-phosphate -> CO2 + 1-deoxy-D-xylulose5-phosphate  (cytosol)
   Genes: fva:FV113G1_32380

7. Hydroxymethylpyrimidine Kinase (Phosphorylating), EC 2.7.1.49
   Toxopyrimidine + ATP <-> ADP + H+ + 4-Amino-5-phosphomethyl-2-methylpyrimidine  (cytosol)
   Genes: dho:Dia5BBH33_02040

8. Hydroxymethylpyrimidine Phosphokinase, EC 2.7.4.7
   4-Amino-5-phosphomethyl-2-methylpyrimidine + ATP <-> ADP + 4-Amino-2-methyl-5-diphosphomethylpyrimidine  (cytosol)
   Genes: dho:Dia5BBH33_02040

Subsystem: Thiamine metabolism